AGORA2 Escherichia coli O08: Galactose metabolism
Organism: Escherichia coli O08
15 reactions and 25 genes.

reaction | equation | compartment | EC | gene rule | PMID
galactose-6-phosphate isomerase | 6-Phospho-D-galactose <=> D-Tagatose 6-phosphate | cytosol | 5.3.1.26 | C202_RS23675 or WP_000151734.1 | -
Galactitol-1-phosphate dehydrogenase | Galactitol 1-phosphate + Nicotinamide adenine dinucleotide <=> proton + Nicotinamide adenine dinucleotide - reduced + D-Tagatose 6-phosphate | cytosol | 1.1.1.251 | (C202_RS14065 or WP_000844200.1) or (C202_RS14065 or WP_000844200.1) | -
galactonate dehydratase | D-Galactonate => 2-Dehydro-3-deoxy-D-galactonate + Water | cytosol | 4.2.1.6 | C202_RS06145 or C202_RS06145 | -
2-dehydro-3-deoxygalactonokinase | 2-Dehydro-3-deoxy-D-galactonate + ATP => 2-Dehydro-3-deoxy-D-galactonate 6-phosphate + ADP + proton | cytosol | 2.7.1.58 | C202_RS06135 | -
2-dehydro-3-deoxy-6-phosphogalactonate aldolase | 2-Dehydro-3-deoxy-D-galactonate 6-phosphate <=> Glyceraldehyde 3-phosphate + Pyruvate | cytosol | 4.1.2.21 | C202_RS06140 or (C202_RS09265 or WP_071524591.1) | -
Tagatose-bisphosphate aldolase | D-Tagatose 1,6-biphosphate <=> Dihydroxyacetone phosphate + Glyceraldehyde 3-phosphate | cytosol | 4.1.2.40 | C202_RS08870 | -
galactitol-1-phosphate:NAD+ oxidoreductase | Galactitol 1-phosphate + Nicotinamide adenine dinucleotide <=> L-Tagatose 6-phosphate + Nicotinamide adenine dinucleotide - reduced | cytosol | - | WP_000844200.1 or C202_RS14065 | -
3-Ketolactose galactohydrolase | 3-Ketolactose + Water <=> 3-Keto-beta-D-galactose + beta D-glucose | cytosol | - | WP_000682702.1 or C202_RS22400 | -
b-galactosidase | Water + Lactose => D-Galactose + D-glucose | cytosol | 3.2.1.23 | (WP_000682702.1 or C202_RS22400) or (WP_000682702.1 or C202_RS22400) | -
Galactokinase | ATP + D-Galactose => ADP + D-galactopyranose 1-phosphate + proton | cytosol | 2.7.1.6 | WP_000053437.1 or C202_RS20535 | -
Galactose-1-Phosphate Uridylyltransferase | D-galactopyranose 1-phosphate + proton + UTP <=> Diphosphate + UDP-D-galactose(2-) | cytosol | 2.7.7.10, 2.7.7.64 | WP_000191508.1 or C202_RS20530 | -
UDPglucose 4-Epimerase | UDPglucose <=> UDP-D-galactose(2-) | cytosol | 5.1.3.2 | C202_RS20525 or WP_001265443.1 or C202_RS14315 or C202_RS00965 | -
UDPglucose-Hexose-1-Phosphate Uridylyltransferase | D-galactopyranose 1-phosphate + UDPglucose <=> D-Glucose 1-phosphate + UDP-D-galactose(2-) | cytosol | 2.7.7.12 | - | -
UTP-Glucose-1-Phosphate Uridylyltransferase | D-Glucose 1-phosphate + proton + UTP <=> Diphosphate + UDPglucose | cytosol | 2.7.7.9 | C202_RS18195 or WP_000718995.1 or WP_000183069.1 or C202_RS14285 | -
1,4-Lactone hydroxyacylhydrolase | 1,4-Lactone + Water <=> 4-Hydroxyacid + proton | cytosol | - | WP_000635545.1 | -

Genes: C202_RS06135, C202_RS06140, C202_RS09265, WP_071524591.1, C202_RS23675, WP_000151734.1, C202_RS06145, WP_000053437.1, C202_RS20535, WP_000191508.1, C202_RS20530, C202_RS18195, WP_000718995.1, WP_000183069.1, C202_RS14285, C202_RS14065, WP_000844200.1, WP_000682702.1, C202_RS22400, WP_000635545.1, C202_RS08870, C202_RS20525, WP_001265443.1, C202_RS14315, C202_RS00965